R_gnavus (DriesClose/Validation-PaRMMoSaHN): autoinducer AI-2 biosynthesis II (Vibrio)
Organism: an organism or community that the file does not name
6 reactions and 2 genes.

1. S-Adenosyl-L-homocysteine homocysteinylribohydrolase, EC 3.2.2.9
   H2O + S-Adenosyl-homocysteine ⇌ Adenine + S-Ribosylhomocysteine  (cytosol)
   Genes: BPNJPA_08345

2. Methylthioadenosine methylthioribohydrolase, EC 3.2.2.9, 3.2.2.16
   H2O + 5-Methylthioadenosine ⇌ Adenine + 5-Methylthio-D-ribose  (cytosol)
   Genes: BPNJPA_08345

3. 5'-deoxyadenosine nuclosidase, EC 3.2.2.9
   H2O + 5'-Deoxyadenosine ⇌ Adenine + 5'-deoxyribose  (cytosol)
   Genes: BPNJPA_08345

4. 5'-deoxyadenosine nuclosidase, EC 3.2.2.9
   H2O + 5'-Deoxyadenosine ⇌ Adenine + 5-Deoxy-D-ribose  (cytosol)
   Genes: BPNJPA_08345

5. S-(5-deoxy-D-ribos-5-yl)-L-homocysteine homocysteine-lyase, EC 4.4.1.21, 3.13.1.2
   H2O + S-Ribosylhomocysteine ⇌ Homocysteine + D-Ribose  (cytosol)
   Genes: BPNJPA_05980

6. S-ribosylhomocysteine lyase, EC 4.4.1.21, 3.13.1.2
   S-Ribosylhomocysteine ⇌ Homocysteine + 4-5-dihydroxy-2-3-pentanedione  (cytosol)
   Genes: BPNJPA_05980

Genes: BPNJPA_08345, BPNJPA_05980